One subsystem of agita_genomic (mishakula-group/Dechloromonas_agitata_GSM), a genome-scale metabolic model of an organism or community that the file does not name: 4 reactions and 1 gene.

- D-glucose-6-phosphate-c0 ⇌ D-fructose-6-phosphate in the cytosol. D-glucose-6-phosphate aldose-ketose-isomerase (EC 5.3.1.9), encoded by NZ_KI912532_1_1506005_1504437. KEGG R00771; MetaNetX MNXR106678.
- beta-D-Glucose 6-phosphate-c0 ⇌ D-fructose-6-phosphate in the cytosol. beta-D-Glucose 6-phosphate ketol-isomerase (EC 5.3.1.9), encoded by NZ_KI912532_1_1506005_1504437.
- D-glucose-6-phosphate-c0 ⇌ beta-D-Glucose 6-phosphate-c0 in the cytosol. alpha-D-Glucose 6-phosphate ketol-isomerase (EC 5.3.1.9), encoded by NZ_KI912532_1_1506005_1504437.
- alpha-D-Glucose 6-phosphate-c0 ⇌ beta-D-Fructose 6-phosphate-c0 in the cytosol. alpha-D-Glucose 6-phosphate ketol-isomerase (EC 5.3.1.9), encoded by NZ_KI912532_1_1506005_1504437.

Subsystem: D-sorbitol biosynthesis I